C_symbiosum (DriesClose/Validation-PaRMMoSaHN): salinosporamide A biosynthesis
Organism: an organism or community that the file does not name
12 reactions and 4 genes.

1. Adenosine:phosphate alpha-D-ribosyltransferase, EC 2.4.2.1
   Phosphate + Adenosine <-> Adenine + Ribose 1-phosphate  (cytosol)
   Genes: NOEMGP_01400 or NOEMGP_02775
   KEGG R01561; MetaNetX MNXR103343

2. Deoxyadenosine:orthophosphate ribosyltransferase, EC 2.4.2.1
   Phosphate + Deoxyadenosine <-> Adenine + deoxyribose-1-phosphate  (cytosol)
   Genes: NOEMGP_01400 or NOEMGP_02775
   KEGG R02557; MetaNetX MNXR103344

3. Deoxyguanosine:orthophosphate ribosyltransferase, EC 2.4.2.2, 2.4.2.4
   Phosphate + Deoxyguanosine <-> Guanine + deoxyribose-1-phosphate  (cytosol)
   Genes: NOEMGP_01400 or NOEMGP_02775 or NOEMGP_05580
   KEGG R01969; MetaNetX MNXR103346

4. guanosine:phosphate alpha-D-ribosyltransferase, EC 2.4.2.1
   Phosphate + Guanosine <-> Ribose 1-phosphate + Guanine  (cytosol)
   Genes: NOEMGP_01400 or NOEMGP_02775
   KEGG R02147; MetaNetX MNXR103345

5. inosine:phosphate alpha-D-ribosyltransferase, EC 2.4.2.1
   Phosphate + Inosine <-> Ribose 1-phosphate + HYXN  (cytosol)
   Genes: NOEMGP_01400 or NOEMGP_02775
   KEGG R01863; MetaNetX MNXR103347

6. Deoxyinosine:orthophosphate ribosyltransferase, EC 2.4.2.2, 2.4.2.4
   Phosphate + Deoxyinosine <-> HYXN + deoxyribose-1-phosphate  (cytosol)
   Genes: NOEMGP_01400 or NOEMGP_02775 or NOEMGP_05580
   KEGG R02748; MetaNetX MNXR103348

7. deoxyuridine:orthophosphate 2-deoxy-D-ribosyltransferase, EC 2.4.2.2, 2.4.2.4
   Phosphate + Deoxyuridine <-> Uracil + deoxyribose-1-phosphate  (cytosol)
   Genes: NOEMGP_01400 or NOEMGP_02775 or NOEMGP_05580
   KEGG R02484; MetaNetX MNXR97818

8. purine-nucleoside:phosphate ribosyltransferase, EC 2.4.2.1
   Phosphate + Nebularine <-> Ribose 1-phosphate + Purine  (cytosol)
   Genes: NOEMGP_01400 or NOEMGP_02775
   KEGG R08368; MetaNetX MNXR103350

9. Chorismate pyruvatemutase, EC 5.4.99.5
   Chorismate -> Prephenate  (cytosol)
   Genes: NOEMGP_08750
   KEGG R01715; MetaNetX MNXR96708

10. N-Ribosylnicotinamide:orthophosphate ribosyltransferase, EC 2.4.2.1
   Phosphate + N-Ribosylnicotinamide -> H+ + Ribose 1-phosphate + Nicotinamide  (cytosol)
   Genes: NOEMGP_01400 or NOEMGP_02775
   KEGG R02294; MetaNetX MNXR103048

11. Nicotinate D-ribonucleoside:orthophosphate ribosyltransferase, EC 2.4.2.1
   Phosphate + Nicotinate D-ribonucleoside -> H+ + Ribose 1-phosphate + Niacin  (cytosol)
   Genes: NOEMGP_01400 or NOEMGP_02775
   KEGG R02295; MetaNetX MNXR102011

12. Xanthosine:orthophosphate ribosyltransferase, EC 2.4.2.1
   Phosphate + Xanthosine -> Ribose 1-phosphate + XAN  (cytosol)
   Genes: NOEMGP_01400 or NOEMGP_02775
   KEGG R02297; MetaNetX MNXR103349